Exchange and demand reactions in Fructilactobacillus florum
Subsystem of Lactobacillus florum 8D (Tjmoutinho/Lactobacillus), a genome-scale metabolic model of Fructilactobacillus florum. It holds 83 reactions.

Boundary reactions, extracellular, both ways: L-methionine R-oxide; Pb; Glycine; H+; L-alanylglycine; ala-L-Thr-L; ala-L-glu-L; Cd2+; H2O; Cu2+; Cys-Gly; GLCN; NH3; L-Arginine; Ornithine; Gly-Met; Phosphate; L-Methionine; Zn2+; ala-L-asp-L; Gly-Phe; D-Serine; L-Serine; D-Methionine; Butyro-betaine; Gly-Cys; Gly-Gln; Allantoin; D-Alanine; Cytosine; Mg; Thiamin; L-Lactate; L-Lysine; BET; Gly-Tyr; fe3; Na+; Mn2+; ARSENOBETAINE; L-Methionine S-oxide; Hg2+; Ala-Leu; gly-asp-L; D-Ribose; HYXN; crotonobetaine; gly-pro-L; Gly-Leu; BIOT; O2; gly-glu-L; Ala-Gln; Uracil; met-L-ala-L; gly-asn-L; K+; Ala-His; CO2; L-Valine; TTP; Co2+; Heme; NADP; 4-Hydroxybenzoate; Spermidine; Ca2+; Riboflavin; Folate; CoA; Sulfate; D-Glucosamine phosphate; S-Adenosyl-L-methionine; Dephospho-CoA; L-Isoleucine; dATP; dGTP; L-Tryptophan; GTP; Cobinamide; Cl-; Menaquinone 7.
Boundary reactions, cytosol, both ways: Biomass.